Lactobacillus_SEED_model (itsamit/BovineGut): Glutathione metabolism
Organism: an organism or community that the file does not name
5 reactions and 3 genes.
The model file names no subsystems; reactions are grouped by the subsystem or pathway that their identifiers have in BiGG, VMH, KEGG or MetaCyc, so a group may be only a fragment of its pathway.

1. L cysteinylglycine dipeptidase (rxn00650_c0), EC 3.4.11.1, 3.4.11.2, 3.4.11.23
   H2O + Cys-Gly <=> Glycine + L-Cysteine  (cytosol_0)
   Genes: fig|6666666.1104740.peg.2028 or fig|6666666.1104740.peg.117

2. gamma-L-Glutamyl-L-cysteine:glycine ligase (ADP-forming) (rxn00351_c0), EC 6.3.2.3
   ATP + Glycine + gamma-Glutamylcysteine => ADP + Phosphate + H+ + GSH  (cytosol_0)

3. Thiosulfate:thiol sulfurtransferase (rxn06060_c0), EC 2.8.1.3
   2 GSH + H2S2O3 <=> H+ + Sulfite + Oxidized glutathione + H2S  (cytosol_0)
   Genes: fig|6666666.1104740.peg.319

4. glutathione:NADP+ oxidoreductase (rxn00086_c0), EC 1.6.4.2, 1.8.1.7
   Oxidized glutathione + NADPH + H+ => 2 GSH + NADP  (cytosol_0)
   Genes: unknown gene

5. L-Glutamate:L-cysteine gamma-ligase (ADP-forming) (rxn00646_c0), EC 6.3.2.2
   ATP + L-Glutamate + L-Cysteine => gamma-Glutamylcysteine + ADP + Phosphate + H+  (cytosol_0)

Genes: fig|6666666.1104740.peg.2028, fig|6666666.1104740.peg.117, fig|6666666.1104740.peg.319